Phenylpropanoid biosynthesis in Escherichia coli O85:H1
Subsystem of Escherichia_coli_O85:H1_strain_03-3638_SEED_model (emmamglass/reconstructor), a genome-scale metabolic model of Escherichia coli O85:H1. It holds 4 reactions and 1 gene.
The model file names no subsystems; reactions are grouped by the subsystem or pathway that their identifiers have in BiGG, VMH, KEGG or MetaCyc, so a group may be only a fragment of its pathway.

1. sinapoyl aldehyde:NAD oxidoreductase (rxn05142_c0), EC 1.2.1.68
   H2O + NAD + Sinapaldehyde <-> NADH + 2 H+ + Sinapate  (cytosol_0)
   Genes: fig|2848143.3.peg.782

2. sinapoyl aldehyde:NADP oxidoreductase (rxn05143_c0), EC 1.2.1.68
   H2O + NADP + Sinapaldehyde <-> NADPH + 2 H+ + Sinapate  (cytosol_0)
   Genes: fig|2848143.3.peg.782

3. Coniferyl aldehyde:NAD oxidoreductase (rxn03970_c0), EC 1.2.1.68
   H2O + NAD + Ferulaldehyde <-> NADH + 2 H+ + Ferulate  (cytosol_0)
   Genes: fig|2848143.3.peg.782

4. Coniferyl aldehyde:NADP oxidoreductase (rxn03971_c0), EC 1.2.1.68
   H2O + NADP + Ferulaldehyde <-> NADPH + 2 H+ + Ferulate  (cytosol_0)
   Genes: fig|2848143.3.peg.782